Pathway: Biosynthesis of secondary metabolites - Avibacterium volantium (part 1 of 2)
KEGG pathway avt01110
Organism: Avibacterium volantium (Prokaryotes > Bacteria > other Gammaproteobacteria > Avibacterium)
Projected from a reference pathway through KEGG orthologs, so not all of it need apply to this organism.
Class: Pathway map

Valine/isoleucine biosynthesis, pyruvate => valine / 2-oxobutanoate => isoleucine (module M00019, complete in this genome):
Step 1: Pyruvate <=> (S)-2-Acetolactate. (S)-2-Acetolactate + CO2 <=> 2 Pyruvate (R00226, EC 2.2.1.6). Catalysed by acetolactate synthase I/II/III large subunit: ilvG (NCTC3438_00485), ilvI (NCTC3438_01305); acetolactate synthase I/III small subunit: ilvH (NCTC3438_01306); acetolactate synthase II small subunit: ilvM (NCTC3438_00486).
Step 2: (S)-2-Acetolactate <=> 3-Hydroxy-3-methyl-2-oxobutanoic acid (R05071, EC 1.1.1.86). Catalysed by ketol-acid reductoisomerase: ilvC (NCTC3438_00325).
Step 3: 3-Hydroxy-3-methyl-2-oxobutanoic acid <=> (R)-2,3-Dihydroxy-3-methylbutanoate. (R)-2,3-Dihydroxy-3-methylbutanoate + NADP+ <=> 3-Hydroxy-3-methyl-2-oxobutanoic acid + NADPH + H+ (R04440, EC 1.1.1.86). Catalysed by ketol-acid reductoisomerase: ilvC.
- Alternative to steps 2-3: (S)-2-Acetolactate => (R)-2,3-Dihydroxy-3-methylbutanoate. (R)-2,3-Dihydroxy-3-methylbutanoate + NADP+ <=> (S)-2-Acetolactate + NADPH + H+ (R04439, EC 1.1.1.86). Catalysed by ketol-acid reductoisomerase: ilvC.
Step 4: (R)-2,3-Dihydroxy-3-methylbutanoate <=> 3-Methyl-2-oxobutanoic acid. (R)-2,3-Dihydroxy-3-methylbutanoate <=> 3-Methyl-2-oxobutanoic acid + H2O (R04441, EC 4.2.1.9). Catalysed by dihydroxy-acid dehydratase: ilvD (NCTC3438_00487).
Step 5: 3-Methyl-2-oxobutanoic acid <=> L-Valine. L-Valine + 2-Oxoglutarate <=> 3-Methyl-2-oxobutanoic acid + L-Glutamate (R01214, EC 2.6.1.42). Catalysed by branched-chain amino acid aminotransferase: ilvE (NCTC3438_01578).
Step 6: New starting compound: 2-Oxobutanoate <=> (S)-2-Aceto-2-hydroxybutanoate. Pyruvate + 2-Oxobutanoate <=> (S)-2-Aceto-2-hydroxybutanoate + CO2 (R08648, EC 2.2.1.6). Catalysed by acetolactate synthase I/II/III large subunit: ilvG, ilvI; acetolactate synthase I/III small subunit: ilvH; acetolactate synthase II small subunit: ilvM.
Step 7: (S)-2-Aceto-2-hydroxybutanoate <=> (R)-3-Hydroxy-3-methyl-2-oxopentanoate (R05069, EC 1.1.1.86). Catalysed by ketol-acid reductoisomerase: ilvC.
Step 8: (R)-3-Hydroxy-3-methyl-2-oxopentanoate <=> (R)-2,3-Dihydroxy-3-methylpentanoate. (R)-2,3-Dihydroxy-3-methylpentanoate + NADP+ <=> (R)-3-Hydroxy-3-methyl-2-oxopentanoate + NADPH + H+ (R05068, EC 1.1.1.86). Catalysed by ketol-acid reductoisomerase: ilvC.
Step 9: (R)-2,3-Dihydroxy-3-methylpentanoate <=> (S)-3-Methyl-2-oxopentanoic acid. (R)-2,3-Dihydroxy-3-methylpentanoate <=> (S)-3-Methyl-2-oxopentanoic acid + H2O (R05070, EC 4.2.1.9). Catalysed by dihydroxy-acid dehydratase: ilvD.
Step 10: (S)-3-Methyl-2-oxopentanoic acid <=> L-Isoleucine. L-Isoleucine + 2-Oxoglutarate <=> (S)-3-Methyl-2-oxopentanoic acid + L-Glutamate (R02199, EC 2.6.1.42). Catalysed by branched-chain amino acid aminotransferase: ilvE.

Histidine biosynthesis, PRPP => histidine (module M00026, complete in this genome):
Step 1: 5-Phospho-alpha-D-ribose 1-diphosphate <=> 1-(5-Phospho-D-ribosyl)-ATP. 1-(5-Phospho-D-ribosyl)-ATP + Diphosphate <=> ATP + 5-Phospho-alpha-D-ribose 1-diphosphate (R01071, EC 2.4.2.17). Catalysed by ATP phosphoribosyltransferase: hisG (NCTC3438_00688).
Step 2: 1-(5-Phospho-D-ribosyl)-ATP <=> Phosphoribosyl-AMP. 1-(5-Phospho-D-ribosyl)-ATP + H2O <=> Phosphoribosyl-AMP + Diphosphate (R04035, EC 3.6.1.31). Catalysed by phosphoribosyl-AMP cyclohydrolase / phosphoribosyl-ATP pyrophosphohydrolase: hisE (NCTC3438_00672).
Step 3: Phosphoribosyl-AMP <=> 5-(5-Phospho-D-ribosylaminoformimino)-1-(5-phosphoribosyl)-imidazole-4-carboxamide. Phosphoribosyl-AMP + H2O <=> 5-(5-Phospho-D-ribosylaminoformimino)-1-(5-phosphoribosyl)-imidazole-4-carboxamide (R04037, EC 3.5.4.19). Catalysed by phosphoribosyl-AMP cyclohydrolase / phosphoribosyl-ATP pyrophosphohydrolase: hisE.
Step 4: 5-(5-Phospho-D-ribosylaminoformimino)-1-(5-phosphoribosyl)-imidazole-4-carboxamide <=> N-(5'-Phospho-D-1'-ribulosylformimino)-5-amino-1-(5''-phospho-D-ribosyl)-4-imidazolecarboxamide (R04640, EC 5.3.1.16). Catalysed by phosphoribosylformimino-5-aminoimidazole carboxamide ribotide isomerase: hisA (NCTC3438_00678).
Step 5: N-(5'-Phospho-D-1'-ribulosylformimino)-5-amino-1-(5''-phospho-D-ribosyl)-4-imidazolecarboxamide <=> D-erythro-1-(Imidazol-4-yl)glycerol 3-phosphate. N-(5'-Phospho-D-1'-ribulosylformimino)-5-amino-1-(5''-phospho-D-ribosyl)-4-imidazolecarboxamide + L-Glutamine <=> D-erythro-1-(Imidazol-4-yl)glycerol 3-phosphate + 1-(5'-Phosphoribosyl)-5-amino-4-imidazolecarboxamide + L-Glutamate (R04558, EC 4.3.2.10). Catalysed by imidazole glycerol-phosphate synthase subunit HisF: hisF (NCTC3438_00677); imidazole glycerol-phosphate synthase subunit HisH: hisH (NCTC3438_00680).
Step 6: D-erythro-1-(Imidazol-4-yl)glycerol 3-phosphate <=> 3-(Imidazol-4-yl)-2-oxopropyl phosphate. D-erythro-1-(Imidazol-4-yl)glycerol 3-phosphate <=> 3-(Imidazol-4-yl)-2-oxopropyl phosphate + H2O (R03457, EC 4.2.1.19). Catalysed by imidazoleglycerol-phosphate dehydratase / histidinol-phosphatase: hisB (NCTC3438_00683).
Step 7: 3-(Imidazol-4-yl)-2-oxopropyl phosphate <=> L-Histidinol phosphate. L-Histidinol phosphate + 2-Oxoglutarate <=> 3-(Imidazol-4-yl)-2-oxopropyl phosphate + L-Glutamate (R03243, EC 2.6.1.9). Catalysed by histidinol-phosphate aminotransferase: hisC_1 (NCTC3438_00572), hisC_2 (NCTC3438_00684), hisC2 (NCTC3438_01887).
Step 8: L-Histidinol phosphate <=> L-Histidinol. L-Histidinol phosphate + H2O <=> L-Histidinol + Orthophosphate (R03013, EC 3.1.3.15). Catalysed by imidazoleglycerol-phosphate dehydratase / histidinol-phosphatase: hisB.
Step 9: L-Histidinol <=> L-Histidinal. L-Histidinol + NAD+ <=> L-Histidinal + NADH + H+ (R03012, EC 1.1.1.23). Catalysed by histidinol dehydrogenase: hisD (NCTC3438_00687).
Step 10: L-Histidinal <=> L-Histidine. L-Histidinal + H2O + NAD+ <=> L-Histidine + NADH + H+ (R01163, EC 1.1.1.23). Catalysed by histidinol dehydrogenase: hisD.

Heme biosynthesis, plants and bacteria, glutamate => heme (module M00121, complete in this genome):
Step 1: L-Glutamate <=> L-Glutamyl-tRNA(Glu). tRNA(Glu) + L-Glutamate + ATP <=> L-Glutamyl-tRNA(Glu) + Diphosphate + AMP (R05578, EC 6.1.1.17). Catalysed by glutamyl-tRNA synthetase: gltX (NCTC3438_00640).
Step 2: L-Glutamyl-tRNA(Glu) <=> (S)-4-Amino-5-oxopentanoate. L-Glutamyl-tRNA(Glu) + NADPH + H+ <=> (S)-4-Amino-5-oxopentanoate + tRNA(Glu) + NADP+ (R04109, EC 1.2.1.70). Catalysed by glutamyl-tRNA reductase: hemA (NCTC3438_01298).
Step 3: (S)-4-Amino-5-oxopentanoate <=> 5-Aminolevulinate. 5-Aminolevulinate <=> (S)-4-Amino-5-oxopentanoate (R02272, EC 5.4.3.8). Catalysed by glutamate-1-semialdehyde 2,1-aminomutase: hemL (NCTC3438_01025).
Step 4: 5-Aminolevulinate <=> Porphobilinogen. 2 5-Aminolevulinate <=> Porphobilinogen + 2 H2O (R00036, EC 4.2.1.24). Catalysed by porphobilinogen synthase: hemB (NCTC3438_00819).
Step 5: Porphobilinogen <=> Hydroxymethylbilane. 4 Porphobilinogen + H2O <=> Hydroxymethylbilane + 4 Ammonia (R00084, EC 2.5.1.61). Catalysed by hydroxymethylbilane synthase: hemC (NCTC3438_00188).
Step 6: Hydroxymethylbilane <=> Uroporphyrinogen III. Hydroxymethylbilane <=> Uroporphyrinogen III + H2O (R03165, EC 4.2.1.75). Catalysed by uroporphyrinogen-III synthase: NCTC3438_00187.
Step 7: Uroporphyrinogen III <=> Coproporphyrinogen III. Uroporphyrinogen III <=> Coproporphyrinogen III + 4 CO2 (R03197, EC 4.1.1.37). Catalysed by uroporphyrinogen decarboxylase: hemE (NCTC3438_00470).
Step 8: Coproporphyrinogen III <=> Protoporphyrinogen IX. Coproporphyrinogen III + 2 S-Adenosyl-L-methionine <=> Protoporphyrinogen IX + 2 CO2 + 2 L-Methionine + 2 5'-Deoxyadenosine (R06895, EC 1.3.98.3). Catalysed by oxygen-independent coproporphyrinogen III oxidase: hemN_1 (NCTC3438_00041).
Step 9: Protoporphyrinogen IX <=> Protoporphyrin. Protoporphyrinogen IX + 3 Quinone <=> Protoporphyrin + 3 Hydroquinone (R09489, EC 1.3.5.3). Catalysed by menaquinone-dependent protoporphyrinogen oxidase: hemG (NCTC3438_00571).
Step 10: Protoporphyrin <=> Heme. Protoporphyrin + Fe2+ <=> Heme + 2 H+ (R00310, EC 4.98.1.1). Catalysed by protoporphyrin/coproporphyrin ferrochelatase: hemH (NCTC3438_01649).

Menaquinone biosynthesis, chorismate (+ polyprenyl-PP) => menaquinol (module M00116, complete in this genome):
Step 1: Chorismate <=> Isochorismate (R01717, EC 5.4.4.2). Catalysed by menaquinone-specific isochorismate synthase: menF_1 (NCTC3438_01957).
Step 2: Isochorismate <=> 2-Succinyl-5-enolpyruvyl-6-hydroxy-3-cyclohexene-1-carboxylate. Isochorismate + 2-Oxoglutarate <=> 2-Succinyl-5-enolpyruvyl-6-hydroxy-3-cyclohexene-1-carboxylate + CO2 (R08165, EC 2.2.1.9). Catalysed by 2-succinyl-5-enolpyruvyl-6-hydroxy-3-cyclohexene-1-carboxylate synthase: menD (NCTC3438_01959).
Step 3: 2-Succinyl-5-enolpyruvyl-6-hydroxy-3-cyclohexene-1-carboxylate <=> (1R,6R)-6-Hydroxy-2-succinylcyclohexa-2,4-diene-1-carboxylate. 2-Succinyl-5-enolpyruvyl-6-hydroxy-3-cyclohexene-1-carboxylate <=> (1R,6R)-6-Hydroxy-2-succinylcyclohexa-2,4-diene-1-carboxylate + Pyruvate (R08166, EC 4.2.99.20). Catalysed by 2-succinyl-6-hydroxy-2,4-cyclohexadiene-1-carboxylate synthase: menH (NCTC3438_01960).
Step 4: (1R,6R)-6-Hydroxy-2-succinylcyclohexa-2,4-diene-1-carboxylate <=> 2-Succinylbenzoate. 2-Succinylbenzoate + H2O <=> (1R,6R)-6-Hydroxy-2-succinylcyclohexa-2,4-diene-1-carboxylate (R04031, EC 4.2.1.113). Catalysed by o-succinylbenzoate synthase: menC (NCTC3438_00053).
Step 5: 2-Succinylbenzoate <=> 2-Succinylbenzoyl-CoA. ATP + 2-Succinylbenzoate + CoA <=> AMP + Diphosphate + 2-Succinylbenzoyl-CoA (R04030, EC 6.2.1.26). Catalysed by o-succinylbenzoate---CoA ligase: menE_2 (NCTC3438_01127).
Step 6: 2-Succinylbenzoyl-CoA <=> 1,4-Dihydroxy-2-naphthoyl-CoA. 2-Succinylbenzoyl-CoA <=> 1,4-Dihydroxy-2-naphthoyl-CoA + H2O (R07263, EC 4.1.3.36). Catalysed by naphthoate synthase: menB (NCTC3438_00057).
Step 7: 1,4-Dihydroxy-2-naphthoyl-CoA <=> 1,4-Dihydroxy-2-naphthoate. 1,4-Dihydroxy-2-naphthoyl-CoA + H2O <=> 1,4-Dihydroxy-2-naphthoate + CoA (R07262, EC 3.1.2.28). Catalysed by 1,4-dihydroxy-2-naphthoyl-CoA hydrolase: NCTC3438_01648.
Step 8: 1,4-Dihydroxy-2-naphthoate + all-trans-Polyprenyl diphosphate <=> Demethylmenaquinol. all-trans-Polyprenyl diphosphate + 1,4-Dihydroxy-2-naphthoate <=> Demethylmenaquinol + Diphosphate + CO2 (R10757, EC 2.5.1.74). Catalysed by 1,4-dihydroxy-2-naphthoate polyprenyltransferase: menA (NCTC3438_00810).
Step 9: Demethylmenaquinol <=> Menaquinol. Demethylmenaquinol + S-Adenosyl-L-methionine <=> Menaquinol + S-Adenosyl-L-homocysteine (R09736, EC 2.1.1.163). Catalysed by demethylmenaquinone methyltransferase / 2-methoxy-6-polyprenyl-1,4-benzoquinol methylase: ubiE (NCTC3438_00813).

Ubiquinone biosynthesis, prokaryotes, chorismate (+ polyprenyl-PP) => ubiquinol (module M00117, complete in this genome):
Step 1: Chorismate <=> 4-Hydroxybenzoate. 4-Hydroxybenzoate + Pyruvate <=> Chorismate (R01302, EC 4.1.3.40). Catalysed by chorismate lyase: ubiC (NCTC3438_00671).
Step 2: 4-Hydroxybenzoate + all-trans-Polyprenyl diphosphate <=> 4-Hydroxy-3-polyprenylbenzoate. all-trans-Polyprenyl diphosphate + 4-Hydroxybenzoate <=> 4-Hydroxy-3-polyprenylbenzoate + Diphosphate (R05000, EC 2.5.1.39). Catalysed by 4-hydroxybenzoate polyprenyltransferase: ubiA (NCTC3438_02157).
Step 3: 4-Hydroxy-3-polyprenylbenzoate <=> 2-Polyprenylphenol. 2-Polyprenylphenol + CO2 <=> 4-Hydroxy-3-polyprenylbenzoate (R04985, EC 4.1.1.98). Catalysed by 4-hydroxy-3-polyprenylbenzoate decarboxylase: ubiD (NCTC3438_01741); flavin prenyltransferase: pad1 (NCTC3438_01491).
Step 4: 2-Polyprenylphenol <=> 2-Polyprenyl-6-hydroxyphenol. 2-Polyprenylphenol + NADPH + H+ + Oxygen <=> 2-Polyprenyl-6-hydroxyphenol + NADP+ + H2O (R08768, EC 1.14.13.240). Catalysed by 2-polyprenylphenol 6-hydroxylase: ubiF_1 (NCTC3438_00067).
Step 5: 2-Polyprenyl-6-hydroxyphenol <=> 2-Polyprenyl-6-methoxyphenol. 2-Polyprenyl-6-hydroxyphenol + S-Adenosyl-L-methionine <=> 2-Polyprenyl-6-methoxyphenol + S-Adenosyl-L-homocysteine (R08769, EC 2.1.1.222). Catalysed by 2-polyprenyl-6-hydroxyphenyl methylase / 3-demethylubiquinone-9 3-methyltransferase: ubiG_2 (NCTC3438_01121).
Step 6: 2-Polyprenyl-6-methoxyphenol <=> 2-Methoxy-6-all-trans-polyprenyl-1,4-benzoquinol. 2-Polyprenyl-6-methoxyphenol + Oxygen <=> 2-Methoxy-6-all-trans-polyprenyl-1,4-benzoquinol + H2O (R12658, EC 1.14.13.-). Catalysed by 2-octaprenyl-6-methoxyphenol hydroxylase: ubiH (NCTC3438_00066).
Step 7: 2-Methoxy-6-all-trans-polyprenyl-1,4-benzoquinol <=> 5-Methoxy-2-methyl-3-(all-trans-polyprenyl)benzene-1,4-diol. S-Adenosyl-L-methionine + 2-Methoxy-6-all-trans-polyprenyl-1,4-benzoquinol <=> S-Adenosyl-L-homocysteine + 5-Methoxy-2-methyl-3-(all-trans-polyprenyl)benzene-1,4-diol (R09737, EC 2.1.1.201). Catalysed by demethylmenaquinone methyltransferase / 2-methoxy-6-polyprenyl-1,4-benzoquinol methylase: ubiE.
Step 8: 5-Methoxy-2-methyl-3-(all-trans-polyprenyl)benzene-1,4-diol <=> 3-Demethylubiquinol. 5-Methoxy-2-methyl-3-(all-trans-polyprenyl)benzene-1,4-diol + Reduced acceptor + Oxygen <=> 3-Demethylubiquinol + Acceptor + H2O (R12067, EC 1.14.99.60). Catalysed by 3-demethoxyubiquinol 3-hydroxylase: ubiF_2 (NCTC3438_01079).
Step 9: 3-Demethylubiquinol <=> Ubiquinol. S-Adenosyl-L-methionine + 3-Demethylubiquinol <=> S-Adenosyl-L-homocysteine + Ubiquinol (R12657, EC 2.1.1.64). Catalysed by 2-polyprenyl-6-hydroxyphenyl methylase / 3-demethylubiquinone-9 3-methyltransferase: ubiG_2.

Shikimate pathway, phosphoenolpyruvate + erythrose-4P => chorismate (module M00022, complete in this genome):
Step 1: Phosphoenolpyruvate + D-Erythrose 4-phosphate <=> 2-Dehydro-3-deoxy-D-arabino-heptonate 7-phosphate. Phosphoenolpyruvate + D-Erythrose 4-phosphate + H2O <=> 2-Dehydro-3-deoxy-D-arabino-heptonate 7-phosphate + Orthophosphate (R01826, EC 2.5.1.54). Catalysed by 3-deoxy-7-phosphoheptulonate synthase: aroF (NCTC3438_01406), aroG (NCTC3438_01556).
Step 2: 2-Dehydro-3-deoxy-D-arabino-heptonate 7-phosphate <=> 3-Dehydroquinate. 2-Dehydro-3-deoxy-D-arabino-heptonate 7-phosphate <=> 3-Dehydroquinate + Orthophosphate (R03083, EC 4.2.3.4). Catalysed by 3-dehydroquinate synthase: aroB (NCTC3438_02140).
Step 3: 3-Dehydroquinate <=> 3-Dehydroshikimate. 3-Dehydroquinate <=> 3-Dehydroshikimate + H2O (R03084, EC 4.2.1.10). Catalysed by 3-dehydroquinate dehydratase II: aroQ (NCTC3438_00052).
Step 4: 3-Dehydroshikimate <=> Shikimate. Shikimate + NADP+ <=> 3-Dehydroshikimate + NADPH + H+ (R02413, EC 1.1.1.25). Catalysed by shikimate dehydrogenase: aroE (NCTC3438_00381).
Step 5: Shikimate <=> Shikimate 3-phosphate. ATP + Shikimate <=> ADP + Shikimate 3-phosphate (R02412, EC 2.7.1.71). Catalysed by shikimate kinase: aroK (NCTC3438_02139).
Step 6: Shikimate 3-phosphate <=> 5-O-(1-Carboxyvinyl)-3-phosphoshikimate. Phosphoenolpyruvate + Shikimate 3-phosphate <=> Orthophosphate + 5-O-(1-Carboxyvinyl)-3-phosphoshikimate (R03460, EC 2.5.1.19). Catalysed by 3-phosphoshikimate 1-carboxyvinyltransferase: aroA (NCTC3438_01888).
Step 7: 5-O-(1-Carboxyvinyl)-3-phosphoshikimate <=> Chorismate. 5-O-(1-Carboxyvinyl)-3-phosphoshikimate <=> Chorismate + Orthophosphate (R01714, EC 4.2.3.5). Catalysed by chorismate synthase: aroC (NCTC3438_01129).

Tryptophan biosynthesis, chorismate => tryptophan (module M00023, complete in this genome):
Step 1: Chorismate <=> Anthranilate. Chorismate + Ammonia <=> Anthranilate + Pyruvate + H2O (R00985, EC 4.1.3.27). Catalysed by anthranilate synthase component I: trpE (NCTC3438_01201); anthranilate synthase component II: trpD_2 (NCTC3438_01200). Alternatively: Chorismate + L-Glutamine <=> Anthranilate + Pyruvate + L-Glutamate (R00986, EC 4.1.3.27). Catalysed by anthranilate synthase component I: trpE; anthranilate synthase component II: trpD_2.
Step 2: Anthranilate <=> N-(5-Phospho-D-ribosyl)anthranilate. N-(5-Phospho-D-ribosyl)anthranilate + Diphosphate <=> Anthranilate + 5-Phospho-alpha-D-ribose 1-diphosphate (R01073, EC 2.4.2.18). Catalysed by anthranilate phosphoribosyltransferase: trpD_1 (NCTC3438_01198).
Step 3: N-(5-Phospho-D-ribosyl)anthranilate <=> 1-(2-Carboxyphenylamino)-1-deoxy-D-ribulose 5-phosphate (R03509, EC 5.3.1.24). Catalysed by indole-3-glycerol phosphate synthase / phosphoribosylanthranilate isomerase: trpC (NCTC3438_01197).
Step 4: 1-(2-Carboxyphenylamino)-1-deoxy-D-ribulose 5-phosphate <=> Indoleglycerol phosphate. 1-(2-Carboxyphenylamino)-1-deoxy-D-ribulose 5-phosphate <=> Indoleglycerol phosphate + CO2 + H2O (R03508, EC 4.1.1.48). Catalysed by indole-3-glycerol phosphate synthase / phosphoribosylanthranilate isomerase: trpC.
Step 5: Indoleglycerol phosphate <=> L-Tryptophan. L-Serine + Indoleglycerol phosphate <=> L-Tryptophan + D-Glyceraldehyde 3-phosphate + H2O (R02722, EC 4.2.1.20). Catalysed by tryptophan synthase alpha chain: trpA (NCTC3438_01195); tryptophan synthase beta chain: trpB (NCTC3438_01196).

Threonine biosynthesis, aspartate => homoserine => threonine (module M00018, complete in this genome):
Step 1: L-Aspartate <=> 4-Phospho-L-aspartate. ATP + L-Aspartate <=> ADP + 4-Phospho-L-aspartate (R00480, EC 2.7.2.4). Catalysed by aspartate kinase: lysC (NCTC3438_01875); bifunctional aspartokinase / homoserine dehydrogenase 1: thrA (NCTC3438_01070).
Step 2: 4-Phospho-L-aspartate <=> L-Aspartate 4-semialdehyde. L-Aspartate 4-semialdehyde + Orthophosphate + NADP+ <=> 4-Phospho-L-aspartate + NADPH + H+ (R02291, EC 1.2.1.11). Catalysed by aspartate-semialdehyde dehydrogenase: asd (NCTC3438_00481).
Step 3: L-Aspartate 4-semialdehyde <=> L-Homoserine. L-Homoserine + NAD+ <=> L-Aspartate 4-semialdehyde + NADH + H+ (R01773, EC 1.1.1.3). Catalysed by bifunctional aspartokinase / homoserine dehydrogenase 1: thrA. Alternatively: L-Homoserine + NADP+ <=> L-Aspartate 4-semialdehyde + NADPH + H+ (R01775, EC 1.1.1.3). Catalysed by bifunctional aspartokinase / homoserine dehydrogenase 1: thrA.
Step 4: L-Homoserine <=> O-Phospho-L-homoserine. ATP + L-Homoserine <=> ADP + O-Phospho-L-homoserine (R01771, EC 2.7.1.39). Catalysed by homoserine kinase: thrB (NCTC3438_01071).
Step 5: O-Phospho-L-homoserine <=> L-Threonine. O-Phospho-L-homoserine + H2O <=> L-Threonine + Orthophosphate (R01466, EC 4.2.3.1). Catalysed by threonine synthase: thrC (NCTC3438_01072).

Leucine biosynthesis, 2-oxoisovalerate => 2-oxoisocaproate (module M00432, complete in this genome):
Step 1: 3-Methyl-2-oxobutanoic acid + Acetyl-CoA <=> alpha-Isopropylmalate. alpha-Isopropylmalate + CoA <=> Acetyl-CoA + 3-Methyl-2-oxobutanoic acid + H2O (R01213, EC 2.3.3.13). Catalysed by 2-isopropylmalate synthase: leuA (NCTC3438_00654).
Step 2: alpha-Isopropylmalate <=> (2R,3S)-3-Isopropylmalate. alpha-Isopropylmalate <=> 2-Isopropylmaleate + H2O (R03968, EC 4.2.1.33). Catalysed by 3-isopropylmalate/(R)-2-methylmalate dehydratase large subunit: leuC (NCTC3438_00652); 3-isopropylmalate/(R)-2-methylmalate dehydratase small subunit: leuD1 (NCTC3438_00651). Then: (2R,3S)-3-Isopropylmalate <=> 2-Isopropylmaleate + H2O (R04001, EC 4.2.1.33). Catalysed by 3-isopropylmalate/(R)-2-methylmalate dehydratase large subunit: leuC; 3-isopropylmalate/(R)-2-methylmalate dehydratase small subunit: leuD1.
Step 3: (2R,3S)-3-Isopropylmalate => 4-Methyl-2-oxopentanoate. (2R,3S)-3-Isopropylmalate + NAD+ <=> (2S)-2-Isopropyl-3-oxosuccinate + NADH + H+ (R04426, EC 1.1.1.85). Catalysed by 3-isopropylmalate dehydrogenase: leuB (NCTC3438_00653). Then: 4-Methyl-2-oxopentanoate + CO2 <=> (2S)-2-Isopropyl-3-oxosuccinate (R01652). Non-enzymatic.

dTDP-L-Rha biosynthesis, Glc-1P => dTDP-L-Rha (module M00793, complete in this genome):
Step 1: D-Glucose 1-phosphate <=> dTDP-glucose. dTTP + D-Glucose 1-phosphate <=> Diphosphate + dTDP-glucose (R02328, EC 2.7.7.24). Catalysed by glucose-1-phosphate thymidylyltransferase: rmlA2 (NCTC3438_00464).
Step 2: dTDP-glucose <=> dTDP-4-oxo-6-deoxy-D-glucose. dTDP-glucose <=> dTDP-4-oxo-6-deoxy-D-glucose + H2O (R06513, EC 4.2.1.46). Catalysed by dTDP-glucose 4,6-dehydratase: rffG (NCTC3438_00465).
Step 3: dTDP-4-oxo-6-deoxy-D-glucose <=> dTDP-4-dehydro-beta-L-rhamnose (R06514, EC 5.1.3.13). Catalysed by dTDP-4-dehydrorhamnose 3,5-epimerase: rfbC (NCTC3438_00462).
Step 4: dTDP-4-dehydro-beta-L-rhamnose <=> dTDP-L-rhamnose. dTDP-L-rhamnose + NADP+ <=> dTDP-4-dehydro-beta-L-rhamnose + NADPH + H+ (R02777, EC 1.1.1.133). Catalysed by dTDP-4-dehydrorhamnose reductase: rfbD (NCTC3438_00463).

Cysteine biosynthesis, serine => cysteine (module M00021, complete in this genome):
Step 1: L-Serine <=> O-Acetyl-L-serine. L-Serine + Acetyl-CoA <=> O-Acetyl-L-serine + CoA (R00586, EC 2.3.1.30). Catalysed by serine O-acetyltransferase: cysE (NCTC3438_00560).
Step 2: O-Acetyl-L-serine + Hydrogen sulfide <=> L-Cysteine. O-Acetyl-L-serine + Hydrogen sulfide <=> L-Cysteine + Acetate (R00897, EC 2.5.1.47). Catalysed by cysteine synthase: cysK (NCTC3438_02151).

Riboflavin biosynthesis, plants and bacteria, GTP => riboflavin/FMN/FAD (module M00125, partly present):
Step 1: GTP <=> 2,5-Diamino-6-(5-phospho-D-ribosylamino)pyrimidin-4(3H)-one. GTP + 4 H2O <=> Formate + 2,5-Diamino-6-(5-phospho-D-ribosylamino)pyrimidin-4(3H)-one + 2 Orthophosphate (R00425, EC 3.5.4.25). Catalysed by GTP cyclohydrolase II: ribA (NCTC3438_01591).
Step 2: 2,5-Diamino-6-(5-phospho-D-ribosylamino)pyrimidin-4(3H)-one <=> 5-Amino-6-(5'-phosphoribosylamino)uracil. 2,5-Diamino-6-(5-phospho-D-ribosylamino)pyrimidin-4(3H)-one + H2O <=> 5-Amino-6-(5'-phosphoribosylamino)uracil + Ammonia (R03459, EC 3.5.4.26). Catalysed by diaminohydroxyphosphoribosylaminopyrimidine deaminase / 5-amino-6-(5-phosphoribosylamino)uracil reductase: ribD (NCTC3438_01706).
Step 3: 5-Amino-6-(5'-phosphoribosylamino)uracil <=> 5-Amino-6-(5'-phospho-D-ribitylamino)uracil. 5-Amino-6-(5'-phospho-D-ribitylamino)uracil + NADP+ <=> 5-Amino-6-(5'-phosphoribosylamino)uracil + NADPH + H+ (R03458, EC 1.1.1.193). Catalysed by diaminohydroxyphosphoribosylaminopyrimidine deaminase / 5-amino-6-(5-phosphoribosylamino)uracil reductase: ribD.
Step 4: 5-Amino-6-(5'-phospho-D-ribitylamino)uracil <=> 5-Amino-6-(1-D-ribitylamino)uracil. Reaction R07280. No gene is listed for this step.
Step 5: New starting compound: D-Ribulose 5-phosphate <=> L-3,4-Dihydroxybutan-2-one 4-phosphate. D-Ribulose 5-phosphate <=> L-3,4-Dihydroxybutan-2-one 4-phosphate + Formate (R07281, EC 4.1.99.12). Catalysed by 3,4-dihydroxy 2-butanone 4-phosphate synthase: ribB (NCTC3438_00518).
Step 6: 5-Amino-6-(1-D-ribitylamino)uracil + L-3,4-Dihydroxybutan-2-one 4-phosphate <=> 6,7-Dimethyl-8-(D-ribityl)lumazine. 5-Amino-6-(1-D-ribitylamino)uracil + L-3,4-Dihydroxybutan-2-one 4-phosphate <=> 6,7-Dimethyl-8-(D-ribityl)lumazine + 2 H2O + Orthophosphate (R04457, EC 2.5.1.78). Catalysed by 6,7-dimethyl-8-ribityllumazine synthase: ribH (NCTC3438_01286).
Step 7: 6,7-Dimethyl-8-(D-ribityl)lumazine <=> Riboflavin. 2 6,7-Dimethyl-8-(D-ribityl)lumazine <=> Riboflavin + 5-Amino-6-(1-D-ribitylamino)uracil (R00066, EC 2.5.1.9). Catalysed by riboflavin synthase: ribE (NCTC3438_01260).
Step 8: Riboflavin <=> FMN. ATP + Riboflavin <=> ADP + FMN (R00549, EC 2.7.1.26). Catalysed by riboflavin kinase / FMN adenylyltransferase: ribF (NCTC3438_02171).
Step 9: FMN <=> FAD. ATP + FMN <=> Diphosphate + FAD (R00161, EC 2.7.7.2). Catalysed by riboflavin kinase / FMN adenylyltransferase: ribF.

C5 isoprenoid biosynthesis, non-mevalonate pathway (module M00096, partly present):
Step 1: D-Glyceraldehyde 3-phosphate + Pyruvate <=> 1-Deoxy-D-xylulose 5-phosphate. Pyruvate + D-Glyceraldehyde 3-phosphate <=> 1-Deoxy-D-xylulose 5-phosphate + CO2 (R05636, EC 2.2.1.7). Catalysed by 1-deoxy-D-xylulose-5-phosphate synthase: dxs (NCTC3438_01527).
Step 2: 1-Deoxy-D-xylulose 5-phosphate <=> 2-C-Methyl-D-erythritol 4-phosphate. 2-C-Methyl-D-erythritol 4-phosphate + NADP+ <=> 1-Deoxy-D-xylulose 5-phosphate + NADPH + H+ (R05688, EC 1.1.1.267). Catalysed by 1-deoxy-D-xylulose-5-phosphate reductoisomerase: dxr (NCTC3438_00881).
Step 3: 2-C-Methyl-D-erythritol 4-phosphate <=> 4-(Cytidine 5'-diphospho)-2-C-methyl-D-erythritol. 2-C-Methyl-D-erythritol 4-phosphate + CTP <=> 4-(Cytidine 5'-diphospho)-2-C-methyl-D-erythritol + Diphosphate (R05633, EC 2.7.7.60). Catalysed by 2-C-methyl-D-erythritol 4-phosphate cytidylyltransferase: ispD (NCTC3438_00935).
Step 4: 4-(Cytidine 5'-diphospho)-2-C-methyl-D-erythritol <=> 2-Phospho-4-(cytidine 5'-diphospho)-2-C-methyl-D-erythritol. 4-(Cytidine 5'-diphospho)-2-C-methyl-D-erythritol + ATP <=> 2-Phospho-4-(cytidine 5'-diphospho)-2-C-methyl-D-erythritol + ADP (R05634, EC 2.7.1.148). Catalysed by 4-diphosphocytidyl-2-C-methyl-D-erythritol kinase: ispE (NCTC3438_01082).
Step 5: 2-Phospho-4-(cytidine 5'-diphospho)-2-C-methyl-D-erythritol <=> 2-C-Methyl-D-erythritol 2,4-cyclodiphosphate. 2-Phospho-4-(cytidine 5'-diphospho)-2-C-methyl-D-erythritol <=> 2-C-Methyl-D-erythritol 2,4-cyclodiphosphate + CMP (R05637, EC 4.6.1.12). Catalysed by 2-C-methyl-D-erythritol 2,4-cyclodiphosphate synthase: ispF (NCTC3438_00700).
Step 6: 2-C-Methyl-D-erythritol 2,4-cyclodiphosphate <=> 1-Hydroxy-2-methyl-2-butenyl 4-diphosphate. 2-C-Methyl-D-erythritol 2,4-cyclodiphosphate + 2 Reduced ferredoxin <=> 1-Hydroxy-2-methyl-2-butenyl 4-diphosphate + H2O + 2 Oxidized ferredoxin (R08689, EC 1.17.7.1). Catalysed by (E)-4-hydroxy-3-methylbut-2-enyl-diphosphate synthase: ispG (NCTC3438_00905). Alternatively: 1-Hydroxy-2-methyl-2-butenyl 4-diphosphate + H2O + Oxidized flavodoxin <=> 2-C-Methyl-D-erythritol 2,4-cyclodiphosphate + Reduced flavodoxin (R10859, EC 1.17.7.3). Catalysed by (E)-4-hydroxy-3-methylbut-2-enyl-diphosphate synthase: ispG.
Step 7: 1-Hydroxy-2-methyl-2-butenyl 4-diphosphate <=> Isopentenyl diphosphate. 1-Hydroxy-2-methyl-2-butenyl 4-diphosphate + 2 Reduced ferredoxin + 2 H+ <=> Isopentenyl diphosphate + 2 Oxidized ferredoxin + H2O (R05884, EC 1.17.7.4). Catalysed by 4-hydroxy-3-methylbut-2-en-1-yl diphosphate reductase: ispH (NCTC3438_02168).
Step 8: Isopentenyl diphosphate <=> Dimethylallyl diphosphate. Reaction R01123. No gene is listed for this step.

Lysine biosynthesis, DAP aminotransferase pathway, aspartate => lysine (module M00527, partly present):
Step 1: L-Aspartate <=> 4-Phospho-L-aspartate. Reaction R00480 (lysC, thrA), as in step 1 of module M00018.
Step 2: 4-Phospho-L-aspartate <=> L-Aspartate 4-semialdehyde. Reaction R02291 (asd), as in step 2 of module M00018.
Step 3: L-Aspartate 4-semialdehyde <=> (2S,4S)-4-Hydroxy-2,3,4,5-tetrahydrodipicolinate. L-Aspartate 4-semialdehyde + Pyruvate <=> (2S,4S)-4-Hydroxy-2,3,4,5-tetrahydrodipicolinate + H2O (R10147, EC 4.3.3.7). Catalysed by 4-hydroxy-tetrahydrodipicolinate synthase: dapA (NCTC3438_00840).
Step 4: (2S,4S)-4-Hydroxy-2,3,4,5-tetrahydrodipicolinate <=> 2,3,4,5-Tetrahydrodipicolinate. 2,3,4,5-Tetrahydrodipicolinate + NAD+ + H2O <=> (2S,4S)-4-Hydroxy-2,3,4,5-tetrahydrodipicolinate + NADH + H+ (R04198, EC 1.17.1.8). Catalysed by 4-hydroxy-tetrahydrodipicolinate reductase: dapB (NCTC3438_01291). Alternatively: 2,3,4,5-Tetrahydrodipicolinate + NADP+ + H2O <=> (2S,4S)-4-Hydroxy-2,3,4,5-tetrahydrodipicolinate + NADPH + H+ (R04199, EC 1.17.1.8). Catalysed by 4-hydroxy-tetrahydrodipicolinate reductase: dapB.
Step 5: 2,3,4,5-Tetrahydrodipicolinate <=> LL-2,6-Diaminoheptanedioate. Reaction R07613. No gene is listed for this step.
Step 6: LL-2,6-Diaminoheptanedioate <=> meso-2,6-Diaminoheptanedioate (R02735, EC 5.1.1.7). Catalysed by diaminopimelate epimerase: dapF (NCTC3438_00059).
Step 7: meso-2,6-Diaminoheptanedioate <=> L-Lysine. meso-2,6-Diaminoheptanedioate <=> L-Lysine + CO2 (R00451, EC 4.1.1.20). Catalysed by diaminopimelate decarboxylase: lysA (NCTC3438_00343).

Ornithine-ammonia cycle (module M00978, partly present):
Step 1: Ammonia <=> L-Glutamine. ATP + L-Glutamate + Ammonia <=> ADP + Orthophosphate + L-Glutamine (R00253, EC 6.3.1.2). Catalysed by glutamine synthetase: glnA (NCTC3438_02016).
Step 2: L-Glutamine <=> Carbamoyl phosphate. 2 ATP + L-Glutamine + HCO3- + H2O <=> 2 ADP + Orthophosphate + L-Glutamate + Carbamoyl phosphate (R00575, EC 6.3.5.5). Catalysed by carbamoyl-phosphate synthase large subunit: carB (NCTC3438_00171); carbamoyl-phosphate synthase small subunit: carA (NCTC3438_00172).
Step 3: Carbamoyl phosphate <=> L-Citrulline. Carbamoyl phosphate + L-Ornithine <=> Orthophosphate + L-Citrulline (R01398, EC 2.1.3.3). Catalysed by ornithine carbamoyltransferase: arcB_1 (NCTC3438_01103), arcB_2 (NCTC3438_01485).
Step 4: L-Citrulline <=> N-(L-Arginino)succinate. ATP + L-Citrulline + L-Aspartate <=> AMP + Diphosphate + N-(L-Arginino)succinate (R01954, EC 6.3.4.5). Catalysed by argininosuccinate synthase: argG (NCTC3438_01098).
Step 5: N-(L-Arginino)succinate <=> L-Arginine. N-(L-Arginino)succinate <=> Fumarate + L-Arginine (R01086, EC 4.3.2.1). Catalysed by argininosuccinate lyase: argH (NCTC3438_00934).
Step 6: L-Arginine <=> CO2 + Ammonia. Reaction R13308. No gene is listed for this step.

Glyoxylate cycle (module M00012, partly present):
Step 1: Acetyl-CoA + Oxaloacetate <=> Citrate. Citrate + CoA <=> Acetyl-CoA + H2O + Oxaloacetate (R00351, EC 2.3.3.1). Catalysed by citrate synthase: gltA (NCTC3438_01610).
Step 2: Citrate <=> cis-Aconitate. Citrate <=> cis-Aconitate + H2O (R01325, EC 4.2.1.3). Catalysed by aconitate hydratase 2 / 2-methylisocitrate dehydratase: acnB (NCTC3438_01656).
Step 3: cis-Aconitate <=> Isocitrate. Isocitrate <=> cis-Aconitate + H2O (R01900, EC 4.2.1.3). Catalysed by aconitate hydratase 2 / 2-methylisocitrate dehydratase: acnB.
Step 4: Isocitrate <=> Glyoxylate. Reaction R00479. No gene is listed for this step.
Step 5: Acetyl-CoA + Glyoxylate => (S)-Malate. Reaction R00472 or R00473 then R10612. No gene is listed for this step.
Step 6: (S)-Malate <=> Oxaloacetate. (S)-Malate + NAD+ <=> Oxaloacetate + NADH + H+ (R00342, EC 1.1.1.37). Catalysed by malate dehydrogenase: mdh (NCTC3438_01540).

Phenylalanine biosynthesis, chorismate => phenylpyruvate => phenylalanine (module M00024, partly present):
Step 1: Chorismate <=> Prephenate (R01715, EC 5.4.99.5). Catalysed by chorismate mutase / prephenate dehydratase: pheA (NCTC3438_00993); chorismate mutase / prephenate dehydrogenase: tyrA (NCTC3438_01407).
Step 2: Prephenate <=> Phenylpyruvate. Prephenate <=> Phenylpyruvate + H2O + CO2 (R01373, EC 4.2.1.51). Catalysed by chorismate mutase / prephenate dehydratase: pheA.
Step 3: Phenylpyruvate <=> L-Phenylalanine. L-Phenylalanine + 2-Oxoglutarate <=> Phenylpyruvate + L-Glutamate (R00694, EC 2.6.1.1, 2.6.1.9). Catalysed by aspartate aminotransferase: aspC (NCTC3438_01190); histidinol-phosphate aminotransferase: hisC_1, hisC_2, hisC2.

Trehalose biosynthesis, D-glucose-1P => trehalose (module M00565, partly present):
Step 1: D-Glucose 1-phosphate <=> ADP-glucose. ATP + D-Glucose 1-phosphate <=> Diphosphate + ADP-glucose (R00948, EC 2.7.7.27). Catalysed by glucose-1-phosphate adenylyltransferase: glgC (NCTC3438_01466).
Step 2: ADP-glucose <=> Amylose. ADP-glucose + Amylose <=> ADP + Amylose (R02421, EC 2.4.1.21). Catalysed by starch synthase: glgA (NCTC3438_01465).
Step 3: Amylose <=> Starch (R02110, EC 2.4.1.18). Catalysed by 1,4-alpha-glucan branching enzyme: glgB (NCTC3438_01468).
Step 4: Starch <=> Maltodextrin. Reaction R11261. No gene is listed for this step.
Step 5: Maltodextrin <=> 1-alpha-D-[(1->4)-alpha-D-Glucosyl](n-1)-alpha-D-glucopyranoside. Reaction R01824. No gene is listed for this step.
Step 6: 1-alpha-D-[(1->4)-alpha-D-Glucosyl](n-1)-alpha-D-glucopyranoside <=> alpha,alpha-Trehalose. Reaction R11256. No gene is listed for this step.

C10-C20 isoprenoid biosynthesis, bacteria (module M00364, partly present):
Step 1: Dimethylallyl diphosphate + Isopentenyl diphosphate <=> Geranyl diphosphate. Dimethylallyl diphosphate + Isopentenyl diphosphate <=> Diphosphate + Geranyl diphosphate (R01658, EC 2.5.1.1). Catalysed by farnesyl diphosphate synthase: ispA (NCTC3438_01526).
Step 2: Geranyl diphosphate + Isopentenyl diphosphate <=> trans,trans-Farnesyl diphosphate. Geranyl diphosphate + Isopentenyl diphosphate <=> Diphosphate + trans,trans-Farnesyl diphosphate (R02003, EC 2.5.1.10). Catalysed by farnesyl diphosphate synthase: ispA.
Step 3: trans,trans-Farnesyl diphosphate + Isopentenyl diphosphate <=> Geranylgeranyl diphosphate. Reaction R02061. No gene is listed for this step.

Further reactions:
- trans-Anhydromevalonate 5-phosphate <=> Isopentenyl phosphate. trans-Anhydromevalonate 5-phosphate <=> Isopentenyl phosphate + CO2 (R12895, EC 4.1.1.126). Catalysed by flavin prenyltransferase: pad1.
- 2-Phosphoglycolate <=> Glycolate. 2-Phosphoglycolate + H2O <=> Glycolate + Orthophosphate (R01334, EC 3.1.3.18). Catalysed by phosphoglycolate phosphatase: gph (NCTC3438_00803).
- Hydrogen peroxide <=> Oxygen. 2 Hydrogen peroxide <=> Oxygen + 2 H2O (R00009, EC 1.11.1.6). Catalysed by catalase: katA (NCTC3438_00079).
- Glycine <=> L-Serine. 5,10-Methylenetetrahydrofolate + Glycine + H2O <=> Tetrahydrofolate + L-Serine (R00945, EC 2.1.2.1). Catalysed by glycine hydroxymethyltransferase: glyA (NCTC3438_01770).
- Hydroxypyruvate <=> D-Glycerate. D-Glycerate + NAD+ <=> Hydroxypyruvate + NADH + H+ (R01388, EC 1.1.1.29). Catalysed by glycerate dehydrogenase: NCTC3438_01560.
- Glycine <=> Ammonia. Glycine + Tetrahydrofolate + NAD+ <=> 5,10-Methylenetetrahydrofolate + Ammonia + CO2 + NADH + H+ (R01221, EC 1.4.1.27). Catalysed by dihydrolipoyl dehydrogenase: lpdA (NCTC3438_01508).
- D-Fructose 6-phosphate <=> D-Mannose 6-phosphate. D-Mannose 6-phosphate <=> D-Fructose 6-phosphate (R00772, EC 5.3.1.8). Catalysed by mannose-6-phosphate isomerase: manA (NCTC3438_01948).
- D-Mannose 6-phosphate <=> D-Mannose 1-phosphate (R01818, EC 5.4.2.8). Catalysed by phosphomannomutase: algC (NCTC3438_00319).
